Pathway: Biosynthesis of nucleotide sugars - Campylobacter iguaniorum
KEGG pathway caj01250
Organism: Campylobacter iguaniorum (Prokaryotes > Bacteria > Campylobacterota > Campylobacter)
Genes are placed on KEGG's reference pathway by orthology. The organism may not use every step.
Class: Pathway map

UDP-MurNAc biosynthesis, Fru-6P => UDP-MurNAc (module M00995, complete in this genome)
1. D-Fructose 6-phosphate => D-Glucosamine 6-phosphate. L-Glutamine + D-Fructose 6-phosphate <=> L-Glutamate + D-Glucosamine 6-phosphate (R00768, EC 2.6.1.16). Catalysed by glutamine---fructose-6-phosphate transaminase (isomerizing): glmS (CIG1485E_0638).
2. D-Glucosamine 6-phosphate => alpha-D-Glucosamine 1-phosphate. alpha-D-Glucosamine 1-phosphate <=> D-Glucosamine 6-phosphate (R02060, EC 5.4.2.10). Catalysed by phosphoglucosamine mutase: glmM (CIG1485E_1603).
3. alpha-D-Glucosamine 1-phosphate => N-Acetyl-alpha-D-glucosamine 1-phosphate. Acetyl-CoA + alpha-D-Glucosamine 1-phosphate <=> CoA + N-Acetyl-alpha-D-glucosamine 1-phosphate (R05332, EC 2.3.1.157). Catalysed by bifunctional UDP-N-acetylglucosamine pyrophosphorylase / glucosamine-1-phosphate N-acetyltransferase: glmU (CIG1485E_0803).
4. N-Acetyl-alpha-D-glucosamine 1-phosphate => UDP-N-acetyl-alpha-D-glucosamine. UTP + N-Acetyl-alpha-D-glucosamine 1-phosphate <=> Diphosphate + UDP-N-acetyl-alpha-D-glucosamine (R00416, EC 2.7.7.23). Catalysed by bifunctional UDP-N-acetylglucosamine pyrophosphorylase / glucosamine-1-phosphate N-acetyltransferase: glmU.
5. UDP-N-acetyl-alpha-D-glucosamine => UDP-N-acetyl-3-(1-carboxyvinyl)-D-glucosamine. Phosphoenolpyruvate + UDP-N-acetyl-alpha-D-glucosamine <=> UDP-N-acetyl-3-(1-carboxyvinyl)-D-glucosamine + Orthophosphate (R00660, EC 2.5.1.7). Catalysed by UDP-N-acetylglucosamine 1-carboxyvinyltransferase: murA (CIG1485E_0852).
6. UDP-N-acetyl-3-(1-carboxyvinyl)-D-glucosamine => UDP-N-acetylmuramate. UDP-N-acetylmuramate + NAD+ <=> UDP-N-acetyl-3-(1-carboxyvinyl)-D-glucosamine + NADH + H+ (R03191, EC 1.3.1.98). Catalysed by UDP-N-acetylmuramate dehydrogenase: murB (CIG1485E_0216). Alternatively: UDP-N-acetylmuramate + NADP+ <=> UDP-N-acetyl-3-(1-carboxyvinyl)-D-glucosamine + NADPH + H+ (R03192, EC 1.3.1.98). Catalysed by UDP-N-acetylmuramate dehydrogenase: murB.

CMP-KDO biosynthesis, ribulose-5P => CMP-KDO (module M00063, complete in this genome)
1. D-Ribulose 5-phosphate => D-Arabinose 5-phosphate. D-Arabinose 5-phosphate <=> D-Ribulose 5-phosphate (R01530, EC 5.3.1.13). Catalysed by arabinose-5-phosphate isomerase: kpsF (CIG1485E_1705).
2. D-Arabinose 5-phosphate => 3-Deoxy-D-manno-octulosonate 8-phosphate. 3-Deoxy-D-manno-octulosonate 8-phosphate + Orthophosphate <=> Phosphoenolpyruvate + D-Arabinose 5-phosphate + H2O (R03254, EC 2.5.1.55). Catalysed by 2-dehydro-3-deoxyphosphooctonate aldolase (KDO 8-P synthase): kdsA (CIG1485E_1348).
3. 3-Deoxy-D-manno-octulosonate 8-phosphate => 3-Deoxy-D-manno-octulosonate. 3-Deoxy-D-manno-octulosonate 8-phosphate + H2O <=> 3-Deoxy-D-manno-octulosonate + Orthophosphate (R03350, EC 3.1.3.45). Catalysed by 3-deoxy-D-manno-octulosonate 8-phosphate phosphatase (KDO 8-P phosphatase): kdsC (CIG1485E_1231).
4. 3-Deoxy-D-manno-octulosonate => CMP-3-deoxy-D-manno-octulosonate. CTP + 3-Deoxy-D-manno-octulosonate <=> Diphosphate + CMP-3-deoxy-D-manno-octulosonate (R03351, EC 2.7.7.38). Catalysed by 3-deoxy-manno-octulosonate cytidylyltransferase (CMP-KDO synthetase): kdsB (CIG1485E_1130).

UDP-BacNAc4NAc biosynthesis, UDP-GlcNAc => UDP-BacNAc4NAc (module M01010, complete in this genome)
1. UDP-N-acetyl-alpha-D-glucosamine => UDP-2-acetamido-4-dehydro-2,6-dideoxyglucose. UDP-N-acetyl-alpha-D-glucosamine <=> UDP-2-acetamido-4-dehydro-2,6-dideoxyglucose + H2O (R10266, EC 4.2.1.135). Catalysed by UDP-N-acetylglucosamine 4,6-dehydratase: pglF (CIG1485E_1365).
2. UDP-2-acetamido-4-dehydro-2,6-dideoxyglucose => UDP-2-acetamido-4-amino-2,4,6-trideoxy-alpha-D-glucose. UDP-2-acetamido-4-amino-2,4,6-trideoxy-alpha-D-glucose + 2-Oxoglutarate <=> UDP-2-acetamido-4-dehydro-2,6-dideoxyglucose + L-Glutamate (R04529, EC 2.6.1.34). Catalysed by UDP-N-acetylbacillosamine transaminase: pglE (CIG1485E_1366).
3. UDP-2-acetamido-4-amino-2,4,6-trideoxy-alpha-D-glucose => UDP-N,N'-diacetylbacillosamine. UDP-2-acetamido-4-amino-2,4,6-trideoxy-alpha-D-glucose + Acetyl-CoA <=> UDP-N,N'-diacetylbacillosamine + CoA (R10099, EC 2.3.1.203). Catalysed by UDP-N-acetylbacillosamine N-acetyltransferase: pglD (CIG1485E_1389).

CMP-Leg5Ac7Ac biosynthesis, UDP-BacNAc4NAc => CMP-Leg5Ac7Ac (module M01011, complete in this genome)
1. UDP-N,N'-diacetylbacillosamine => 2,4-Diacetamido-2,4,6-trideoxy-D-mannopyranose. UDP-N,N'-diacetylbacillosamine + H2O <=> UDP + 2,4-Diacetamido-2,4,6-trideoxy-D-mannopyranose (R10187, EC 3.2.1.184). Catalysed by GDP/UDP-N,N'-diacetylbacillosamine 2-epimerase (hydrolysing): legG (CIG1485E_0030), CIG1485E_0036, CIG1485E_0038.
2. 2,4-Diacetamido-2,4,6-trideoxy-D-mannopyranose => N,N'-Diacetyllegionaminate. 2,4-Diacetamido-2,4,6-trideoxy-D-mannopyranose + Phosphoenolpyruvate + H2O <=> N,N'-Diacetyllegionaminate + Orthophosphate (R10304, EC 2.5.1.101). Catalysed by N,N'-diacetyllegionaminate synthase: legI (CIG1485E_0029).
3. N,N'-Diacetyllegionaminate => CMP-N,N'-diacetyllegionaminate. CTP + N,N'-Diacetyllegionaminate <=> CMP-N,N'-diacetyllegionaminate + Diphosphate (R10182, EC 2.7.7.82). Catalysed by CMP-N,N'-diacetyllegionaminic acid synthase: CIG1485E_0045, legF (CIG1485E_0047).

UDP-ManNAcA biosynthesis, UDP-GlcNAc => UDP-ManNAcA (module M01014, complete in this genome)
1. UDP-N-acetyl-alpha-D-glucosamine <=> UDP-N-acetyl-D-mannosamine (R00420, EC 5.1.3.14). Catalysed by UDP-N-acetylglucosamine 2-epimerase (non-hydrolysing): CIG1485E_0064.
2. UDP-N-acetyl-D-mannosamine => UDP-N-acetyl-D-mannosaminouronate. UDP-N-acetyl-D-mannosamine + 2 NAD+ + H2O <=> UDP-N-acetyl-D-mannosaminouronate + 2 NADH + 2 H+ (R03317, EC 1.1.1.336). Catalysed by UDP-N-acetyl-D-mannosaminuronic acid dehydrogenase: CIG1485E_0065.

CMP-Pse5Ac7Ac biosynthesis, UDP-GlcNAc => CMP-Pse5Ac7Ac (module M01007, partly present)
1. UDP-N-acetyl-alpha-D-glucosamine => UDP-2-acetamido-2,6-dideoxy-beta-L-arabino-hexos-4-ulose. UDP-N-acetyl-alpha-D-glucosamine <=> UDP-2-acetamido-2,6-dideoxy-beta-L-arabino-hexos-4-ulose + H2O (R09697, EC 4.2.1.115). Catalysed by UDP-N-acetylglucosamine 4,6-dehydratase: pseB (CIG1485E_1538).
2. UDP-2-acetamido-2,6-dideoxy-beta-L-arabino-hexos-4-ulose => UDP-4-amino-4,6-dideoxy-N-acetyl-beta-L-altrosamine. UDP-4-amino-4,6-dideoxy-N-acetyl-beta-L-altrosamine + 2-Oxoglutarate <=> UDP-2-acetamido-2,6-dideoxy-beta-L-arabino-hexos-4-ulose + L-Glutamate (R09825, EC 2.6.1.92). Catalysed by UDP-4-amino-4,6-dideoxy-L-N-acetyl-beta-L-altrosamine transaminase: pseC (CIG1485E_1519).
3. UDP-4-amino-4,6-dideoxy-N-acetyl-beta-L-altrosamine => UDP-2,4-bis(acetamido)-2,4,6-trideoxy-beta-L-altropyranose. Reaction R09842. No gene is listed for this step.
4. UDP-2,4-bis(acetamido)-2,4,6-trideoxy-beta-L-altropyranose => 2,4-Bis(acetamido)-2,4,6-trideoxy-beta-L-altropyranose. UDP-2,4-bis(acetamido)-2,4,6-trideoxy-beta-L-altropyranose + H2O <=> 2,4-Bis(acetamido)-2,4,6-trideoxy-beta-L-altropyranose + UDP (R09834, EC 3.6.1.57). Catalysed by UDP-2,4-diacetamido-2,4,6-trideoxy-beta-L-altropyranose hydrolase: pseG (CIG1485E_1502).
5. 2,4-Bis(acetamido)-2,4,6-trideoxy-beta-L-altropyranose => Pseudaminic acid. 2,4-Bis(acetamido)-2,4,6-trideoxy-beta-L-altropyranose + Phosphoenolpyruvate + H2O <=> Pseudaminic acid + Orthophosphate (R09841, EC 2.5.1.97). Catalysed by pseudaminic acid synthase: pseI (CIG1485E_1505).
6. Pseudaminic acid => CMP-pseudaminic acid. Pseudaminic acid + CTP <=> CMP-pseudaminic acid + Diphosphate (R09843, EC 2.7.7.81). Catalysed by pseudaminic acid cytidylyltransferase: pseF (CIG1485E_1498).

dTDP-D-Fuc4NAc biosynthesis, Glc-1P => dTDP-D-Fuc4NAc (module M01025, partly present)
1. D-Glucose 1-phosphate => dTDP-glucose. dTTP + D-Glucose 1-phosphate <=> Diphosphate + dTDP-glucose (R02328, EC 2.7.7.24). Catalysed by glucose-1-phosphate thymidylyltransferase: CIG1485E_0147.
2. dTDP-glucose => dTDP-4-oxo-6-deoxy-D-glucose. dTDP-glucose <=> dTDP-4-oxo-6-deoxy-D-glucose + H2O (R06513, EC 4.2.1.46). Catalysed by dTDP-glucose 4,6-dehydratase: CIG1485E_0148.
3. dTDP-4-oxo-6-deoxy-D-glucose => dTDP-4-amino-4,6-dideoxy-D-galactose. dTDP-4-amino-4,6-dideoxy-D-galactose + 2-Oxoglutarate <=> dTDP-4-oxo-6-deoxy-D-glucose + L-Glutamate (R04438, EC 2.6.1.59). Catalysed by dTDP-4-amino-4,6-dideoxygalactose transaminase: CIG1485E_0153.
4. dTDP-4-amino-4,6-dideoxy-D-galactose => dTDP-4-acetamido-4,6-dideoxy-alpha-D-galactose. Reaction R10142. No gene is listed for this step.

UDP-Glc biosynthesis, Glc => UDP-Glc (module M00549, partly present)
1. alpha-D-Glucose => alpha-D-Glucose 6-phosphate. Reaction R01786 or R02189. No gene is listed for this step.
2. alpha-D-Glucose 6-phosphate => D-Glucose 1-phosphate. D-Glucose 1-phosphate <=> alpha-D-Glucose 6-phosphate (R00959, EC 5.4.2.2). Catalysed by phosphomannomutase / phosphoglucomutase: CIG1485E_0512.
3. D-Glucose 1-phosphate => UDP-glucose. UTP + D-Glucose 1-phosphate <=> Diphosphate + UDP-glucose (R00289, EC 2.7.7.9). Catalysed by UTP--glucose-1-phosphate uridylyltransferase: galU (CIG1485E_0488).

UDP-GalNAcA biosynthesis, UDP-GlcNAc => UDP-GalNAcA (module M01036, partly present)
1. UDP-N-acetyl-alpha-D-glucosamine => UDP-N-acetyl-2-amino-2-deoxy-D-glucuronate. UDP-N-acetyl-alpha-D-glucosamine + 2 NAD+ + H2O <=> UDP-N-acetyl-2-amino-2-deoxy-D-glucuronate + 2 NADH + 2 H+ (R00421, EC 1.1.1.136). Catalysed by UDP-N-acetyl-D-glucosamine/UDP-N-acetyl-D-galactosamine dehydrogenase: CIG1485E_1404.
2. UDP-N-acetyl-2-amino-2-deoxy-D-glucuronate <=> UDP-N-acetyl-D-galactosaminuronic acid. Reaction R08706. No gene is listed for this step.
3. From the substrate of step 1: UDP-N-acetyl-alpha-D-glucosamine <=> UDP-N-acetyl-D-galactosamine. Reaction R00418. No gene is listed for this step.
4. UDP-N-acetyl-D-galactosamine => UDP-N-acetyl-D-galactosaminuronic acid. UDP-N-acetyl-D-galactosamine + 2 NAD+ + H2O <=> UDP-N-acetyl-D-galactosaminuronic acid + 2 NADH + 2 H+ (R06894, EC 1.1.1.-). Catalysed by UDP-N-acetyl-D-glucosamine/UDP-N-acetyl-D-galactosamine dehydrogenase: CIG1485E_1404.

Further reactions
D-Mannose 6-phosphate <=> D-Mannose 1-phosphate (R01818, EC 5.4.2.8). Catalysed by phosphomannomutase / phosphoglucomutase: CIG1485E_0512.
GDP-4-dehydro-6-deoxy-D-mannose => GDP-4-amino-4,6-dideoxy-alpha-D-mannose. GDP-4-amino-4,6-dideoxy-alpha-D-mannose + 2-Oxoglutarate <=> GDP-4-dehydro-6-deoxy-D-mannose + L-Glutamate (R10460, EC 2.6.1.102). Catalysed by perosamine synthetase: CIG1485E_0026.
UDP-glucuronate <=> UDP-D-galacturonate (R01385, EC 5.1.3.6). Catalysed by UDP-glucuronate 4-epimerase: CIG1485E_1403.
UDP-glucose <=> UDP-alpha-D-galactose (R00291, EC 5.1.3.2). Catalysed by UDP-glucose 4-epimerase: gne (CIG1485E_1397).
alpha-D-Glucose 6-phosphate <=> D-Fructose 6-phosphate (R13199, EC 5.3.1.9). Catalysed by glucose-6-phosphate isomerase: pgi (CIG1485E_0489).

Modules complete in this genome
CMP-KDO biosynthesis, ribulose-5P => CMP-KDO (M00063)
UDP-GlcNAc biosynthesis, prokaryotes, Fru-6P => UDP-GlcNAc (M00909)
UDP-MurNAc biosynthesis, Fru-6P => UDP-MurNAc (M00995)
UDP-BacNAc4NAc biosynthesis, UDP-GlcNAc => UDP-BacNAc4NAc (M01010)
UDP-ManNAcA biosynthesis, UDP-GlcNAc => UDP-ManNAcA (M01014)
CMP-Leg5Ac7Ac biosynthesis, UDP-BacNAc4NAc => CMP-Leg5Ac7Ac (M01011)
